Tyrosine metabolism in Bacteroides sp. 1_1_6
Subsystem of AGORA 1.03 Bacteroides sp. 1_1_6, a genome-scale metabolic model of Bacteroides sp. 1_1_6. It holds 4 reactions and 2 genes.

reaction | equation | compartment | EC | gene rule | PMID
L_AROND: Arogenate dehydrogenase (NAD+) | L-Arogenate + NAD+ <=> CO2 + NADH + L-tyrosine | cytosol | - | 469586.3.peg.2491 | -
TYRTA: Tyrosine Transaminase | 2-Oxoglutarate + L-tyrosine <=> 3-(4-hydroxyphenyl)pyruvate + L-glutamate(1-) | cytosol | 2.6.1.1, 2.6.1.5, 2.6.1.57 | 469586.3.peg.35 | -
PPND: prephenate dehydrogenase | NAD+ + Prephenate => 3-(4-hydroxyphenyl)pyruvate + CO2 + NADH | cytosol | 1.3.1.12 | 469586.3.peg.2491 | -
PPND2: PrephenateNADP+ oxidoreductase(decarboxylating) | NADP+ + Prephenate => 3-(4-hydroxyphenyl)pyruvate + CO2 + NADPH | cytosol | 1.3.1.13 | 469586.3.peg.2491 | -